One subsystem of genericHuman2 (SysBioChalmers/LiverCellMetabolismSimulation), a genome-scale metabolic model of Homo sapiens: 71 reactions and 75 genes.

reaction | equation | compartment | EC | gene rule | PMID
HMR_4030 | ADP + CTP <-> ATP + CDP | mitochondrion | 2.7.4.6 | NME1-NME2 or NME3 or NME4 or NME5 or ENSG00000123009 or NME7 or NME6 or NME1 or NME2 | -
HMR_4670 | ADP + dCTP <-> ATP + dCDP | cytosol | 2.7.4.6 | NME1-NME2 or NME3 or NME4 or NME5 or ENSG00000123009 or NME7 or NME6 or NME1 or NME2 | -
HMR_4512 | ADP + dCDP <-> ATP + dCMP | cytosol | 2.7.4.14 | CMPK1 | -
HMR_4510 | dCMP + H2O -> deoxycytidine + Pi | cytosol | 3.1.3.5 | ACP3 or NT5C2 or NT5C1A or NT5C3A or NT5C or NT5E or NT5C3B or RBAK or NT5C1B or NT5M | -
HMR_4513 | ATP + deoxycytidine -> ADP + dCMP | cytosol | 2.7.1.74 | DCK | -
HMR_4514 | deoxycytidine + H2O -> deoxyuridine + NH3 | cytosol | 3.5.4.14 | AICDA or CDA | -
HMR_6623 | deoxyuridine + dGTP -> dGDP + dUMP | cytosol | 2.7.1.21 | TK1 | -
HMR_4642 | dUMP + H2O -> deoxyuridine + Pi | cytosol | 3.1.3.- | NT5C or NT5M | -
HMR_4644 | 5,10-methylene-THF + dUMP <-> dihydrofolate + dTMP | cytosol | 2.1.1.45 | TYMS | -
HMR_4056 | dTMP + H2O -> Pi + thymidine | cytosol | 3.1.3.5, 3.1.3.35 | ACP3 or NT5C2 or NT5C1A or NT5C3A or NT5C or NT5E or NT5C3B or RBAK or NT5C1B or NT5M | -
HMR_4485 | 2-deoxy-D-ribose-1-phosphate + thymine <-> Pi + thymidine | cytosol | 2.4.2.1, 2.4.2.4 | TYMP or PNP | -
HMR_4637 | ADP + dTDP <-> ATP + dTMP | cytosol | 2.7.4.12, 2.7.4.9 | DTYMK | -
HMR_4675 | ATP + dUDP -> ADP + dUTP | mitochondrion | 2.7.4.6 | NME1-NME2 or NME3 or NME4 or NME5 or ENSG00000123009 or NME7 or NME6 or NME1 or NME2 | -
HMR_4643 | dUTP + H2O -> dUMP + PPi | mitochondrion | 3.6.1.23, 3.6.1.19 | ITPA or DUT | -
HMR_6621 | dUTP + H2O + oxidized thioredoxin <-> thioredoxin + UTP | mitochondrion | 1.17.4.1 | RRM2B or TXN or RRM1 or RRM2 | -
HMR_6615 | dADP + dTTP <-> dATP + dTDP | mitochondrion | 2.7.4.6 | NME1-NME2 or NME3 or NME4 or NME5 or ENSG00000123009 or NME7 or NME6 or NME1 or NME2 | -
HMR_6612 | dADP + dTDP <-> dATP + dTMP | mitochondrion | 2.7.4.9 | DTYMK | -
HMR_4484 | dTMP + H2O -> Pi + thymidine | mitochondrion | 3.1.3.5, 3.1.3.35 | ACP3 or NT5C2 or NT5C1A or NT5C3A or NT5C or NT5E or NT5C3B or RBAK or NT5C1B or NT5M | -
HMR_6616 | dADP + dTTP <-> dATP + dTDP | nucleus | 2.7.4.6 | NME1-NME2 or NME3 or NME4 or NME5 or ENSG00000123009 or NME7 or NME6 or NME1 or NME2 | -
HMR_6613 | dADP + dTDP -> dATP + dTMP | nucleus | 2.7.4.9 | DTYMK | - Closed in the default model.
HMR_3793 | 2-methyl-3-oxopropanoate + alanine -> D-3-amino-isobutanoate + pyruvate | mitochondrion | 2.6.1.40 | AGXT2 | - Closed in the default model.
HMR_3931 | H+ + NADPH + oxidized thioredoxin -> NADP+ + thioredoxin | cytosol | 1.8.1.9 | TXNRD2 or TXNRD3 or TXNRD1 | -
HMR_4008 | ADP + UDP <-> ATP + UMP | cytosol | 2.7.4.14, 2.7.4.4 | CMPK1 | -
HMR_3970 | H2O + UMP -> Pi + uridine | cytosol | 3.1.3.5 | NT5C3A | -
HMR_3969 | ITP + uridine -> IDP + UMP | cytosol | 2.7.1.48 | UCK1 or UCK2 | -
HMR_4579 | Pi + uridine <-> ribose-1-phosphate + uracil | cytosol | 2.4.2.3 | UPP2 or UPP1 | -
HMR_4343 | PRPP + uracil -> PPi + UMP | cytosol | 2.4.2.9 | UPRT | -
HMR_5299 | ATP + uridine -> ADP + UMP | cytosol | 2.7.1.48 | UCK1 or UCK2 or UCKL1 | -
HMR_5352 | dUTP + uridine -> dUDP + UMP | cytosol | 2.7.1.48 | UCK1 or UCK2 or UCKL1 | -
HMR_4673 | ADP + dUTP <-> ATP + dUDP | cytosol | 2.7.4.6 | NME1-NME2 or NME3 or NME4 or NME5 or ENSG00000123009 or NME7 or NME6 or NME1 or NME2 | -
HMR_4034 | 2 ATP + glutamine + H+ + H2O + HCO3- -> 2 ADP + carbamoyl-phosphate + glutamate + Pi | cytosol | 6.3.5.5 | CAD | -
HMR_4050 | N-carbamoyl-L-aspartate + Pi <-> aspartate + carbamoyl-phosphate | cytosol | 2.1.3.2 | CAD | -
HMR_4036 | orotidine-5-phosphate -> CO2 + UMP | cytosol | 4.1.1.23 | UMPS | -
HMR_4059 | H2O + UDP -> Pi + UMP | endoplasmic reticulum | 3.6.1.5, 3.6.1.6 | ENTPD2 or ENTPD1 or ENTPD3 or CANT1 or ENTPD5 or ENTPD8 or ENTPD4 or ENTPD6 | -
HMR_4060 | H2O + UDP -> Pi + UMP | compartment s | 3.6.1.5, 3.6.1.6 | ENTPD2 or ENTPD1 or ENTPD3 or CANT1 or ENTPD5 or ENTPD8 or ENTPD4 or ENTPD6 | -
HMR_4127 | H2O + UDP-glucose -> glucose-1-phosphate + UMP | cytosol | 3.6.1.8, 3.6.1.9, 3.6.1.45 | ENPP3 or NUDT14 or ENPP1 | -
HMR_4177 | CMP + H2O -> cytidine + Pi | cytosol | 3.1.3.5 | ACP3 or NT5C2 or NT5C1A or NT5C3A or NT5C or NT5E or NT5C3B or RBAK or NT5C1B or NT5M | -
HMR_4182 | cytidine + GTP -> CMP + GDP | cytosol | 2.7.1.- | FAM20B or FN3KRP or NOL9 or FN3K or FGGY | -
HMR_4580 | cytidine + H2O -> NH3 + uridine | cytosol | 3.5.4.5 | AICDA or CDA or APOBEC4 | -
HMR_4676 | cytidine + dUTP -> CMP + dUDP | cytosol | 2.7.1.48 | UCK1 or UCK2 or UCKL1 | -
HMR_4179 | CMP + H2O -> cytidine + Pi | compartment s | 3.1.3.5 | ACP3 or NT5C2 or NT5C1A or NT5C3A or NT5C or NT5E or NT5C3B or RBAK or NT5C1B or NT5M | -
HMR_4192 | CTP + H2O -> CDP + Pi | compartment s | 3.6.1.5 | ENTPD1 or ENTPD3 or ENTPD8 | -
HMR_4183 | CDP + H2O -> CMP + Pi | compartment s | 3.6.1.5 | ENTPD1 or ENTPD3 or ENTPD8 | -
HMR_4210 | PEP + UDP -> pyruvate + UTP | cytosol | 2.7.1.40 | PKM or PKLR | - Closed in the default model.
HMR_6627 | dTDP + PEP <-> dTTP + pyruvate | cytosol | 2.7.1.40 | PKM or PKLR | -
HMR_6614 | dADP + dTTP <-> dATP + dTDP | cytosol | 2.7.4.6 | NME1-NME2 or NME3 or NME4 or NME5 or ENSG00000123009 or NME7 or NME6 or NME1 or NME2 | -
HMR_4635 | ADP + dTTP <-> ATP + dTDP | cytosol | 2.7.4.6 | NME1-NME2 or NME3 or NME4 or NME5 or ENSG00000123009 or NME7 or NME6 or NME1 or NME2 | -
HMR_4006 | ADP + UTP <-> ATP + UDP | cytosol | 2.7.4.6 | NME1-NME2 or NME3 or NME4 or NME5 or ENSG00000123009 or NME7 or NME6 or NME1 or NME2 | -
HMR_4032 | ATP + NH3 + UTP -> ADP + CTP + Pi | cytosol | 6.3.4.2 | CTPS2 or CTPS1 | -
HMR_4028 | ADP + CTP <-> ATP + CDP | cytosol | 2.7.4.6 | NME1-NME2 or NME3 or NME4 or NME5 or ENSG00000123009 or NME7 or NME6 or NME1 or NME2 | -
HMR_4194 | ATP + glutamine + H2O + UTP -> ADP + CTP + glutamate + Pi | cytosol | 6.3.4.2 | CTPS2 or CTPS1 | -
HMR_4211 | H2O + UTP -> PPi + UMP | compartment s | 3.6.1.19 | ITPA | - Closed in the default model.
HMR_4345 | 5,6-Dihydrouracil + NADP+ -> H+ + NADPH + uracil | cytosol | 1.3.1.2 | DPYD | - Closed in the default model.
HMR_4346 | 5,6-Dihydrouracil + H2O -> 3-ureidopropionate | cytosol | 3.5.2.2 | DPYSL2 or DPYSL3 or DPYS | -
HMR_4470 | H+ + NADH + thymine -> dihydrothymine + NAD+ | cytosol | 1.3.1.2 | DPYD | - Closed in the default model.
HMR_4736 | dihydrothymine + H2O -> 3-ureidoisobutyrate | cytosol | 3.5.2.2 | DPYS | - Closed in the default model.
HMR_4819 | 3-ureidoisobutyrate + H2O -> CO2 + D-3-amino-isobutanoate + NH3 | cytosol | 3.5.1.6 | UPB1 | - Closed in the default model.
HMR_4471 | H+ + NADH + thymine -> dihydrothymine + NAD+ | mitochondrion | 1.3.1.2 | DPYD | - Closed in the default model.
HMR_4472 | H+ + NADPH + thymine -> dihydrothymine + NADP+ | cytosol | 1.3.1.2 | DPYD | - Closed in the default model.
HMR_4577 | orotidine-5-phosphate + PPi <-> orotate + PRPP | cytosol | 2.4.2.10 | UMPS | -
HMR_4575 | (S)-dihydroorotate [cytosol] + ubiquinone [mitochondrion] <-> orotate [cytosol] + ubiquinol [mitochondrion] | several | 1.3.5.2, 1.3.1.14 | DHODH | -
HMR_4608 | (S)-dihydroorotate + H2O <-> N-carbamoyl-L-aspartate | cytosol | 3.5.2.3 | CAD | -
HMR_4672 | dCTP + H2O -> dUTP + NH3 | cytosol | 3.5.4.13 | - | -
HMR_5415 | dADP + H2O + mitooxidized thioredoxin -> ADP + mitothioredoxin | mitochondrion | 1.17.4.1 | RRM2B or TXN or RRM1 or RRM2 | - Closed in the default model.
HMR_5417 | H+ + mitooxidized thioredoxin + NADPH -> mitothioredoxin + NADP+ | mitochondrion | 1.8.1.9 | TXNRD2 or TXNRD3 or TXNRD1 | - Closed in the default model.
HMR_6622 | thioredoxin + UTP -> dUTP + H2O + oxidized thioredoxin | nucleus | 1.17.4.1 | RRM2B or TXN or RRM1 or RRM2 | -
HMR_6624 | deoxyuridine + dGTP -> dGDP + dUMP | mitochondrion | 2.7.1.21 | TK2 | -
HMR_5416 | dGDP + H2O + mitooxidized thioredoxin -> GDP + mitothioredoxin | mitochondrion | 1.17.4.1 | RRM2B or TXN or RRM1 or RRM2 | - Closed in the default model.
HMR_7744 | H2O + pseudouridine-5-phosphate -> ribose-5-phosphate + uracil | cytosol | 4.2.1.70 | RPUSD4 | - Closed in the default model.
HMR_8072 | 2-deoxy-D-ribose-1-phosphate + H2O -> deoxyribose + Pi | cytosol | - | - | -
HMR_8637 | cytosine + H2O -> NH3 + uracil | cytosol | - | - | -

Genes: NME1-NME2, NME3, NME4, NME5, ENSG00000123009, NME7, NME6, NME1, NME2, AGXT2, TXNRD2, TXNRD3, TXNRD1, UCK1, UCK2, NT5C3A, CMPK1, CTPS2, CTPS1, CAD, UMPS, ACP3, NT5C2, NT5C1A, NT5C, NT5E, NT5C3B, RBAK, NT5C1B, NT5M, ENTPD2, ENTPD1, ENTPD3, CANT1, ENTPD5, ENTPD8, ENTPD4, ENTPD6, ENPP3, NUDT14, ENPP1, FAM20B, FN3KRP, NOL9, FN3K, FGGY, PKM, PKLR, ITPA, UPRT, DPYD, DPYSL2, DPYSL3, DPYS, TYMP, PNP, DCK, AICDA, CDA, UPP2, UPP1, APOBEC4, DHODH, DTYMK, DUT, TYMS, UCKL1, UPB1, RRM2B, TXN, RRM1, RRM2, TK1, TK2, RPUSD4

Subsystem: Pyrimidine metabolism